40324.967 (emmamglass/ProbioticsAndWomensHealth): Nitrogen metabolism
Organism: Stenotrophomonas maltophilia
7 reactions and 12 genes.
The model file names no subsystems; reactions are grouped by the subsystem or pathway that their identifiers have in BiGG, VMH, KEGG or MetaCyc, so a group may be only a fragment of its pathway.
The model names genes by KEGG entries, such as fpla:A4U99_06700. These are probably homologs, not this organism's own genes.

1. reduced ferredoxin:dinitrogen oxidoreductase (ATP-hydrolysing), EC 1.18.6.1
   N2 + 8 Reducedferredoxin + 16 H2O + 16 ATP <=> 8 Oxidizedferredoxin + H2 + 16 ADP + 16 Phosphate + 2 NH3 + 6 H+  (cytosol)
   Genes: fpla:A4U99_06700 or mka:MK1416 or geo:Geob_2455

2. ethylnitronate:oxygen 2-oxidoreductase (nitrite-forming), EC 1.13.12.16
   Ethylnitronate + O2 + H+ + FMNH2 <=> H2O + FMN + Acetaldehyde + Nitrite  (cytosol)
   Genes: smz:SMD_1224 or llg:44548918_01433

3. ammonium-hydroxide:NADP+ oxidoreductase, EC 1.7.1.4
   Nitrite + 3 NADH + 4 H+ => NH4OH + H2O + 3 NAD  (cytosol)
   Genes: cva:CVAR_2364 or aprs:BI364_15200

4. ammonia:ferricytochrome-c oxidoreductase, EC 1.7.2.2
   2 H2O + NH3 + 6 Cytochrome c3+ <=> 7 H+ + Nitrite + 6 Cytochrome c2+  (cytosol)
   Genes: prag:EKN56_20175

5. Nitrite Reductase (No-Forming), EC 1.7.2.1
   H+ + Nitrite + Cytochrome c2+ <=> NO + H2O + Cytochrome c3+  (cytosol)
   Genes: bbet:F8237_02480

6. Nitric-Oxide:Oxidized Azurin Oxidoreductase, EC 1.7.2.1
   Oxidized azurin + H2O + NO <=> Reduced azurin + H+ + Nitrite  (cytosol)
   Genes: bbet:F8237_02480

7. ATP:carbamate phosphotransferase, EC 2.7.2.2
   Carbamate + ATP <=> ADP + Carbamoylphosphate  (cytosol)
   Genes: smz:SMD_2000 or haxi:HAALTHF_04080n or smz:SMD_1999